PHAs Metabolism in an organism or community that the file does not name
Subsystem of SRR9220606.asm1 (Gibbons-Lab/2021_microbiome_course_data), a genome-scale metabolic model of an organism or community that the file does not name. It holds 96 reactions and 4 genes.
The model file names no subsystems; reactions are grouped by the subsystem or pathway that their identifiers have in BiGG, VMH, KEGG or MetaCyc, so a group may be only a fragment of its pathway.

- (R)-3-Hydroxyoctanoyl-[acyl-carrier protein] + CoA ⇌ Acyl carrier protein + (R)-Hydroxyoctanoyl-CoA in the cytosol. 3 Hydroxyacyl ACPCoA Transacylase, no gene assigned.
- (R)-Hydroxyoctanoyl-CoA ⇌ H2O + Trans-Oct-2-enoyl-CoA in the cytosol. 3 hydroxyacyl Coa dehydratase   3R  3 hydroxyoctanoyl CoA, encoded by k141_61_281.
- (R)-Hydroxyoctanoyl-CoA + H2O → 3 hydroxyoctanoic acid + CoA + H+ in the cytosol. R hydroxy acyl CoA thioesterase  C80, encoded by k141_576_186.
- 3 hydroxyoctanoic acid + ATP + CoA → (R)-Hydroxyoctanoyl-CoA + AMP + Diphosphate in the cytosol. R 3 Hydroxyacid Acyl CoA Synthetase  C80, encoded by k141_45_179.
- 3-Oxooctanoyl-CoA + H+ + NADPH ⇌ (R)-Hydroxyoctanoyl-CoA + NADP+ in the cytosol. 3R  3 Hydroxyacyl CoANADP oxidoreductase (EC 1.1.1.36), encoded by k141_814_72.
- ATP + (R)-3-Hydroxybutanoate + CoA → (R)-3-Hydroxybutyryl-CoA + AMP + Diphosphate in the cytosol. R 3 Hydroxyacid Acyl CoA Synthetase  C40, encoded by k141_45_179.
- 3 Hydroxy 4 acetylthiobutanyl CoA + H2O → 3 Hydroxy 4 acetylthiobutanoic acid + CoA + H+ in the cytosol. 3 Hydroxy 4 Acetylthiobutanoyl CoA Hydrolase, encoded by k141_576_186.
- 3-Oxodecanoyl-CoA + H+ + NADPH ⇌ (R)-Hydroxydecanoyl-CoA + NADP+ in the cytosol. 3R  3 Hydroxyacyl CoANADP oxidoreductase (EC 1.1.1.36), encoded by k141_814_72.
- (R)-Hydroxydecanoyl-CoA ⇌ Trans-Dec-2-enoyl-CoA + H2O in the cytosol. 3 hydroxyacyl Coa dehydratase   3R  3 hydroxydecanoyl CoA, encoded by k141_61_281.
- (R)-Hydroxydecanoyl-CoA + H2O → 3 hydroxydecanoic acid + CoA + H+ in the cytosol. R hydroxy acyl CoA thioesterase  C100, encoded by k141_576_186.
- 3 hydroxydecanoic acid + ATP + CoA → (R)-Hydroxydecanoyl-CoA + AMP + Diphosphate in the cytosol. R 3 Hydroxyacid Acyl CoA Synthetase  C100, encoded by k141_45_179.
- 3 oxo 4Z decenoyl CoA + H+ + NADPH ⇌ 3 Hydroxy 4Z decenoyl CoA + NADP+ in the cytosol. 3R  3 Hydroxyacyl CoANADP oxidoreductase, encoded by k141_814_72.
- 3 Hydroxy 4Z decenoyl CoA ⇌ 2 trans 4 cis decadienoyl CoA + H2O in the cytosol. 3 hydroxyacyl Coa dehydratase   R  3 hydroxy  4Z  decenyl CoA, encoded by k141_61_281.
- 3 Hydroxy 4Z decenoyl CoA + H2O → 3 Hydroxy 4Z decenic acid + CoA + H+ in the cytosol. R hydroxy phenyl acyl CoA thioesterase  C101, encoded by k141_576_186.
- 3 Hydroxy 4Z decenic acid + ATP + CoA → 3 Hydroxy 4Z decenoyl CoA + AMP + Diphosphate in the cytosol. R 3 Hydroxyacid Acyl CoA Synthetase  C101, encoded by k141_45_179.
- 3-Oxododecanoyl-CoA + H+ + NADPH ⇌ (R)-3-Hydroxydodecanoyl-CoA + NADP+ in the cytosol. R  Hydroxyacyl CoANADP oxidoreductase, encoded by k141_814_72.
- (R)-3-Hydroxydodecanoyl-CoA ⇌ Trans-Dodec-2-enoyl-CoA + H2O in the cytosol. 3 hydroxyacyl Coa dehydratase   3R  3 hydroxydodecanoyl CoA, encoded by k141_61_281.
- (R)-3-Hydroxydodecanoyl-CoA + H2O → 3 Hydroxydodecanoic acid + CoA + H+ in the cytosol. R hydroxy acyl CoA thioesterase  C120, encoded by k141_576_186.
- 3 Hydroxydodecanoic acid + ATP + CoA → (R)-3-Hydroxydodecanoyl-CoA + AMP + Diphosphate in the cytosol. R 3 Hydroxyacid Acyl CoA Synthetase  C120, encoded by k141_45_179.
- 3 oxo 5Z dodedecenyl CoA + H+ + NADPH ⇌ (R)-Hydroxydodecanoyl-5-en-CoA + NADP+ in the cytosol. R  Hydroxyacyl CoANADP oxidoreductase, encoded by k141_814_72.
- (R)-Hydroxydodecanoyl-5-en-CoA ⇌ Trans cis dodedeca 2 5 dienoyl CoA + H2O in the cytosol. 3 hydroxyacyl Coa dehydratase   3R  3 hydroxy  5Z  dodedecenyl CoA, encoded by k141_61_281.
- (R)-Hydroxydodecanoyl-5-en-CoA + H2O → 3 Hydroxydodecanoic 5 en acid + CoA + H+ in the cytosol. R hydroxy acyl CoA thioesterase  C121, encoded by k141_576_186.
- 3 Hydroxydodecanoic 5 en acid + ATP + CoA → (R)-Hydroxydodecanoyl-5-en-CoA + AMP + Diphosphate in the cytosol. R 3 Hydroxyacid Acyl CoA Synthetase  C121, encoded by k141_45_179.
- 3 oxo 6Z dodedecenyl CoA + H+ + NADPH ⇌ 3 hydroxy 6Z dodedecenyl CoA + NADP+ in the cytosol. R  Hydroxyacyl CoANADP oxidoreductase, encoded by k141_814_72.
- 3 hydroxy 6Z dodedecenyl CoA ⇌ Trans cis dodedec 2 6 dienoyl CoA + H2O in the cytosol. 3 hydroxyacyl Coa dehydratase   R  3 hydroxy  6Z  dodedecenyl CoA, encoded by k141_61_281.
- 3 hydroxy 6Z dodedecenyl CoA + H2O → 3 Hydroxydodecanoic 6 en acid + CoA + H+ in the cytosol. R hydroxy acyl CoA thioesterase  C121d6, encoded by k141_576_186.
- 3 Hydroxydodecanoic 6 en acid + ATP + CoA → 3 hydroxy 6Z dodedecenyl CoA + AMP + Diphosphate in the cytosol. R 3 Hydroxyacid Acyl CoA Synthetase  C121d6, encoded by k141_45_179.
- 3-Oxotetradecanoyl-CoA + H+ + NADPH ⇌ (R)-3-hydroxytetradecanoyl-coa + NADP+ in the cytosol. 3R  3 Hydroxyacyl CoANADP oxidoreductase (EC 1.1.1.36), encoded by k141_814_72.
- (R)-3-hydroxytetradecanoyl-coa ⇌ H2O + Trans-Tetradec-2-enoyl-CoA in the cytosol. 3 hydroxyacyl Coa dehydratase   3R  3 hydroxytetradecanoyl CoA, encoded by k141_61_281.
- (R)-3-hydroxytetradecanoyl-coa + H2O → 3 Hydroxytetradecanoic acid + CoA + H+ in the cytosol. R hydroxy acyl CoA thioesterase  C140, encoded by k141_576_186.
- 3 Hydroxytetradecanoic acid + ATP + CoA → (R)-3-hydroxytetradecanoyl-coa + AMP + Diphosphate in the cytosol. R 3 Hydroxyacid Acyl CoA Synthetase  C140, encoded by k141_45_179.
- 3 oxo 5Z tetradecenyl CoA + H+ + NADPH ⇌ 3 hydroxy 5Z tetradecenyl CoA + NADP+ in the cytosol. R  Hydroxyacyl CoANADP oxidoreductase, encoded by k141_814_72.
- 3 hydroxy 5Z tetradecenyl CoA ⇌ H2O + Trans cis tetradeca 2 5 dienoyl CoA in the cytosol. 3 hydroxyacyl Coa dehydratase   3R  3 hydroxy  5Z  tetradecenyl CoA, encoded by k141_61_281.
- 3 hydroxy 5Z tetradecenyl CoA + H2O → 3 hydroxy 5Z tetradecenic acid + CoA + H+ in the cytosol. R hydroxy acyl CoA thioesterase  C141, encoded by k141_576_186.
- 3 hydroxy 5Z tetradecenic acid + ATP + CoA → 3 hydroxy 5Z tetradecenyl CoA + AMP + Diphosphate in the cytosol. R 3 Hydroxyacid Acyl CoA Synthetase  C141, encoded by k141_45_179.
- 3 oxo 7Z tetradecenyl CoA + H+ + NADPH ⇌ (R)-3-hydroxy-cis-myristol-7-eoyl-CoA + NADP+ in the cytosol. R  Hydroxyacyl CoANADP oxidoreductase, encoded by k141_814_72.
- (R)-3-hydroxy-cis-myristol-7-eoyl-CoA ⇌ H2O + Trans cis tetradeca 2 7 dienoyl CoA in the cytosol. 3 hydroxyacyl Coa dehydratase   3R  3 hydroxy  7Z  tetradecenyl CoA, encoded by k141_61_281.
- (R)-3-hydroxy-cis-myristol-7-eoyl-CoA + H2O → 3 hydroxy cis myristol 7 en + CoA + H+ in the cytosol. R hydroxy acyl CoA thioesterase  C141, encoded by k141_576_186.
- 3 hydroxy cis myristol 7 en + ATP + CoA → (R)-3-hydroxy-cis-myristol-7-eoyl-CoA + AMP + Diphosphate in the cytosol. R 3 Hydroxyacid Acyl CoA Synthetase  C141, encoded by k141_45_179.
- 3 oxo 5Z 8Z tetradec dienyl CoA + H+ + NADPH ⇌ 3 hydroxy 5Z 8Z tetradecedienyl CoA + NADP+ in the cytosol. R  Hydroxyacyl CoANADP oxidoreductase, encoded by k141_814_72.
- 3 hydroxy 5Z 8Z tetradecedienyl CoA ⇌ H2O + Trans cis cis tetradec 2 5 8 trienoyl CoA in the cytosol. 3 hydroxyacyl Coa dehydratase   3R  3 hydroxy 5Z 8Z  tetradecedienyl CoA, encoded by k141_61_281.
- 3 hydroxy 5Z 8Z tetradecedienyl CoA + H2O → 3 hydroxy 5Z 8Z tetradecedienic acid + CoA + H+ in the cytosol. R hydroxy acyl CoA thioesterase  C142, encoded by k141_576_186.
- 3 hydroxy 5Z 8Z tetradecedienic acid + ATP + CoA → 3 hydroxy 5Z 8Z tetradecedienyl CoA + AMP + Diphosphate in the cytosol. R 3 Hydroxyacid Acyl CoA Synthetase  C142, encoded by k141_45_179.
- 3-Oxohexanoyl-CoA + H+ + NADPH ⇌ (R)-Hydroxyhexanoyl-CoA + NADP+ in the cytosol. 3R  3 Hydroxyacyl CoANADP oxidoreductase (EC 1.1.1.36), encoded by k141_814_72.
- (R)-Hydroxyhexanoyl-CoA ⇌ H2O + Trans-Hex-2-enoyl-CoA in the cytosol. 3 hydroxyacyl Coa dehydratase   3R  3 hydroxyhexanoyl CoA, encoded by k141_61_281.
- (R)-Hydroxyhexanoyl-CoA + H2O → 3 hydroxyhexanoic acid + CoA + H+ in the cytosol. R hydroxy acyl CoA thioesterase  C60, encoded by k141_576_186.
- 3 hydroxyhexanoic acid + ATP + CoA → (R)-Hydroxyhexanoyl-CoA + AMP + Diphosphate in the cytosol. R 3 Hydroxyacid Acyl CoA Synthetase  C60, encoded by k141_45_179.
- 3 oxoheptanoyl CoA + H+ + NADPH ⇌ 3 Hydroxyheptanoyl CoA + NADP+ in the cytosol. 3R  3 Hydroxyacyl CoANADP oxidoreductase, encoded by k141_814_72.
- 3 Hydroxyheptanoyl CoA ⇌ H2O + Hep 2 enoyl CoA in the cytosol. 3 hydroxyacyl Coa dehydratase   3R  3 hydroxyheptanoyl CoA, encoded by k141_61_281.
- 3 Hydroxyheptanoyl CoA + H2O → 3 hydroxyheptanoic acid + CoA + H+ in the cytosol. R hydroxy acyl CoA thioesterase  C70, encoded by k141_576_186.
- 3 hydroxyheptanoic acid + ATP + CoA → 3 Hydroxyheptanoyl CoA + AMP + Diphosphate in the cytosol. R 3 Hydroxyacid Acyl CoA Synthetase  C70, encoded by k141_45_179.
- 3 Oxononanoyl CoA + H+ + NADPH ⇌ 3 Hydroxynonanoyl CoA + NADP+ in the cytosol. 3R  3 Hydroxyacyl CoANADP oxidoreductase, encoded by k141_814_72.
- 3 Hydroxynonanoyl CoA ⇌ H2O + Nona 2 enoyl CoA in the cytosol. 3 hydroxyacyl Coa dehydratase   3R  3 hydroxynonanoyl CoA, encoded by k141_61_281.
- 3 Hydroxynonanoyl CoA + H2O → 3 hydroxynonanoic acid + CoA + H+ in the cytosol. R hydroxy acyl CoA thioesterase  C90, encoded by k141_576_186.
- 3 hydroxynonanoic acid + ATP + CoA → 3 Hydroxynonanoyl CoA + AMP + Diphosphate in the cytosol. R 3 Hydroxyacid Acyl CoA Synthetase  C90, encoded by k141_45_179.
- 3 Oxophenyldecanoyl CoA + H+ + NADPH ⇌ 3 Hydroxyphenyldecanoyl CoA + NADP+ in the cytosol. R  Hydroxyacyl CoANADP oxidoreductase, encoded by k141_814_72.
- 3 Hydroxyphenyldecanoyl CoA ⇌ H2O + Phenyl deca 2 enoyl CoA in the cytosol. 3 hydroxyacyl Coa dehydratase   3R  3 hydroxyphenyldecanoyl CoA, encoded by k141_61_281.
- 3 Hydroxyphenyldecanoyl CoA + H2O → 3 Hydroxy 10 phenyldecanoic acid + CoA + H+ in the cytosol. R hydroxy phenyl acyl CoA thioesterase  Phenyl C100, encoded by k141_576_186.
- 3 Hydroxy 10 phenyldecanoic acid + ATP + CoA → 3 Hydroxyphenyldecanoyl CoA + AMP + Diphosphate in the cytosol. R 3 Hydroxyacid Acyl CoA Synthetase  Phenyl C100, encoded by k141_45_179.
- 3 Oxophenylbutanoyl CoA + H+ + NADPH ⇌ 3 Hydroxyphenylbutanoyl CoA + NADP+ in the cytosol. R  Hydroxyacyl CoANADP oxidoreductase, encoded by k141_814_72.
- 3 Hydroxyphenylbutanoyl CoA ⇌ H2O + 4 Phenyl but 2 enoyl CoA in the cytosol. 3 hydroxyacyl Coa dehydratase   3R  3 hydroxyphenylbutanoyl CoA, encoded by k141_61_281.
- 3 Hydroxyphenylbutanoyl CoA + H2O → 3 Hydroxyphenylbutanoic acid + CoA + H+ in the cytosol. R hydroxy phenyl acyl CoA thioesterase  Phenyl C40, encoded by k141_576_186.
- 3 Hydroxyphenylbutanoic acid + ATP + CoA → 3 Hydroxyphenylbutanoyl CoA + AMP + Diphosphate in the cytosol. R 3 Hydroxyacid Acyl CoA Synthetase  Phenyl C40, encoded by k141_45_179.
- 3 Oxophenylpentanoyl CoA + H+ + NADPH ⇌ 3 Hydroxyphenylpentanoyl CoA + NADP+ in the cytosol. R  Hydroxyacyl CoANADP oxidoreductase, encoded by k141_814_72.
- 3 Hydroxyphenylpentanoyl CoA ⇌ H2O + Phenyl pent 2 enoyl CoA in the cytosol. 3 hydroxyacyl Coa dehydratase   3R  3 hydroxyphenylpentanoyl CoA, encoded by k141_61_281.
- 3 Hydroxyphenylpentanoyl CoA + H2O → 3 Hydroxy 5 phenylpentanoic acic + CoA + H+ in the cytosol. R hydroxy phenyl acyl CoA thioesterase  Phenyl C50, encoded by k141_576_186.
- 3 Hydroxy 5 phenylpentanoic acic + ATP + CoA → 3 Hydroxyphenylpentanoyl CoA + AMP + Diphosphate in the cytosol. R 3 Hydroxyacid Acyl CoA Synthetase  Phenyl C50, encoded by k141_45_179.
- 3 Oxophenylhexanoyl CoA + H+ + NADPH ⇌ 3 Hydroxyphenylhexanoyl CoA + NADP+ in the cytosol. R  Hydroxyacyl CoANADP oxidoreductase, encoded by k141_814_72.
- 3 Hydroxyphenylhexanoyl CoA ⇌ H2O + Phenyl hexa 2 enoyl CoA in the cytosol. 3 hydroxyacyl Coa dehydratase   3R  3 hydroxyphenylhexanoyl CoA, encoded by k141_61_281.
- 3 Hydroxyphenylhexanoyl CoA + H2O → 3 Hydroxy 6 phenylhexanoic acid + CoA + H+ in the cytosol. R hydroxy phenyl acyl CoA thioesterase  Phenyl C60, encoded by k141_576_186.
- 3 Hydroxy 6 phenylhexanoic acid + ATP + CoA → 3 Hydroxyphenylhexanoyl CoA + AMP + Diphosphate in the cytosol. R 3 Hydroxyacid Acyl CoA Synthetase  Phenyl C60, encoded by k141_45_179.
- 3 Oxophenylheptanoyl CoA + H+ + NADPH ⇌ 3 Hydroxyphenylheptanoyl CoA + NADP+ in the cytosol. R  Hydroxyacyl CoANADP oxidoreductase, encoded by k141_814_72.
- 3 Hydroxyphenylheptanoyl CoA ⇌ H2O + Phenyl hepta 2 enoyl CoA in the cytosol. 3 hydroxyacyl Coa dehydratase   3R  3 hydroxyphenylheptanoyl CoA, encoded by k141_61_281.
- 3 Hydroxyphenylheptanoyl CoA + H2O → 3 Hydroxy 7 phenylheptanoic acid + CoA + H+ in the cytosol. R hydroxy phenyl acyl CoA thioesterase  Phenyl C70, encoded by k141_576_186.
- 3 Hydroxy 7 phenylheptanoic acid + ATP + CoA → 3 Hydroxyphenylheptanoyl CoA + AMP + Diphosphate in the cytosol. R 3 Hydroxyacid Acyl CoA Synthetase  Phenyl C70, encoded by k141_45_179.
- 3 Oxophenyloctanoyl CoA + H+ + NADPH ⇌ 3 Hydroxyphenyloctanoyl CoA + NADP+ in the cytosol. R  Hydroxyacyl CoANADP oxidoreductase, encoded by k141_814_72.
- 3 Hydroxyphenyloctanoyl CoA ⇌ H2O + Phenyl octa 2 enoyl CoA in the cytosol. 3 hydroxyacyl Coa dehydratase   3R  3 hydroxyphenyloctanoyl CoA, encoded by k141_61_281.
- 3 Hydroxyphenyloctanoyl CoA + H2O → 3 Hydroxy 8 phenyloctanoic acid + CoA + H+ in the cytosol. R hydroxy phenyl acyl CoA thioesterase  Phenyl C80, encoded by k141_576_186.
- 3 Hydroxy 8 phenyloctanoic acid + ATP + CoA → 3 Hydroxyphenyloctanoyl CoA + AMP + Diphosphate in the cytosol. R 3 Hydroxyacid Acyl CoA Synthetase  Phenyl C80, encoded by k141_45_179.
- 3 Oxophenylnonanoyl CoA + H+ + NADPH ⇌ 3 Hydroxyphenylnonanoyl CoA + NADP+ in the cytosol. R  Hydroxyacyl CoANADP oxidoreductase, encoded by k141_814_72.
- 3 Hydroxyphenylnonanoyl CoA ⇌ H2O + Phenyl nona 2 enoyl CoA in the cytosol. 3 hydroxyacyl Coa dehydratase   3R  3 hydroxyphenylnonanoyl CoA, encoded by k141_61_281.
- 3 Hydroxyphenylnonanoyl CoA + H2O → 3 Hydroxy 9 phenylnonanoic acid + CoA + H+ in the cytosol. R hydroxy phenyl acyl CoA thioesterase  Phenyl C90, encoded by k141_576_186.
- 3 Hydroxy 9 phenylnonanoic acid + ATP + CoA → 3 Hydroxyphenylnonanoyl CoA + AMP + Diphosphate in the cytosol. R 3 Hydroxyacid Acyl CoA Synthetase  Phenyl C90, encoded by k141_45_179.
- 3 Oxo 6 acetylthiohexanoyl CoA + H+ + NADPH ⇌ 3 Hydroxy 6 acetylthiohexanoyl CoA + NADP+ in the cytosol. R  Hydroxyacyl CoANADP oxidoreductase, encoded by k141_814_72.
- 3 Hydroxy 6 acetylthiohexanoyl CoA ⇌ 6 acetylthiohex 2 enoyl CoA + H2O in the cytosol. 3 hydroxyacyl Coa dehydratase   3R  3 hydroxy 6 acetylthiohexanoyl CoA, encoded by k141_61_281.
- 3 Hydroxy 6 acetylthiohexanoyl CoA + H2O → 3 Hydroxy 6acetylthiohexanoic acid + CoA + H+ in the cytosol. R hydroxy acetylthio acyl CoA thioesterase  Acetylthio C60, encoded by k141_576_186.
- 3 Hydroxy 6acetylthiohexanoic acid + ATP + CoA → 3 Hydroxy 6 acetylthiohexanoyl CoA + AMP + Diphosphate in the cytosol. R 3 Hydroxyacid Acyl CoA Synthetase  Acetylthio C60, encoded by k141_45_179.
- 3 Hydroxyhexadecanoic acid + ATP + CoA → 3 Hydroxyhexadecanoyl CoA + AMP + Diphosphate in the cytosol. R 3 Hydroxyacid Acyl CoA Synthetase  C160, encoded by k141_45_179.
- 3 Hydroxyhexadecanoyl CoA ⇌ H2O + Trans-Hexadec-2-enoyl-CoA in the cytosol. 3 hydroxyacyl Coa dehydratase   3R  3 hydroxyhexadecanoyl CoA, encoded by k141_61_281.
- 3 Hydroxyhexadecanoyl CoA + H2O → 3 Hydroxyhexadecanoic acid + CoA + H+ in the cytosol. R hydroxy acyl CoA thioesterase  C160, encoded by k141_576_186.
- 3 Hydroxypentanoic acid + ATP + CoA → 3 Hydroxpypentoyl CoA + AMP + Diphosphate in the cytosol. R 3 Hydroxyacid Acyl CoA Synthetase  C50, encoded by k141_45_179.
- 3 Hydroxpypentoyl CoA ⇌ H2O + Pent-2-enoyl-CoA in the cytosol. 3 hydroxyacyl Coa dehydratase   3R  3 hydroxypentanoyl CoA, encoded by k141_61_281.
- 3 Hydroxpypentoyl CoA + H2O → 3 Hydroxypentanoic acid + CoA + H+ in the cytosol. R hydroxy acyl CoA thioesterase  C50, encoded by k141_576_186.
- 3 Hydroxy 4 acetylthiobutanoic acid + ATP + CoA → 3 Hydroxy 4 acetylthiobutanyl CoA + AMP + Diphosphate in the cytosol. R 3 Hydroxyacid Acyl CoA Synthetase  Acetylthio C40, encoded by k141_45_179.
- 3 Hydroxy 4 acetylthiobutanyl CoA ⇌ 4 acetylthiobut 2 enoyl CoA + H2O in the cytosol. 3 hydroxyacyl Coa dehydratase   3R  3 hydroxy 4 acetylthiobutanoyl CoA, encoded by k141_61_281.
- 3 Hydroxy 4 acetylthiobutanyl CoA + H2O → 3 Hydroxy 4 acetylthiobutanoic acid + CoA + H+ in the cytosol. R hydroxy acetylthio acyl CoA thioesterase  Acetylthio C40, encoded by k141_576_186.

Genes: k141_45_179, k141_576_186, k141_61_281, k141_814_72